Fatty acid biosynthesis in Methylocystis bryophila
Subsystem of mbry_add_c0_from_modelseed (xinlia/BuildGEM), a genome-scale metabolic model of Methylocystis bryophila. It holds 44 reactions and 19 genes.
The model file names no subsystems; reactions are grouped by the subsystem or pathway that their identifiers have in BiGG, VMH, KEGG or MetaCyc, so a group may be only a fragment of its pathway.

- NAD + hexadecanoyl-acp ⇌ (2E)-Hexadecenoyl-[acp] + NADH + H+ in the cytosol. Hexadecanoyl-[acyl-carrier protein]:malonyl-CoA C-acyltransferase(decarboxylating, oxoacyl- and enoyl-reducing) (EC 1.3.1.9, 2.3.1.86), encoded by B1812_06235 or B1812_12265.
- 2 H+ + R-3-hydroxypalmitoyl-acyl-carrierprotein- ⇌ H2O + (2E)-Hexadecenoyl-[acp] in the cytosol. (3R)-3-Hydroxypalmitoyl-[acyl-carrier-protein] hydro-lyase (EC 2.3.1.85, 2.3.1.86, 4.2.1.61), encoded by B1812_12255.
- NADP + hexadecanoyl-acp ⇌ NADPH + H+ + (2E)-Hexadecenoyl-[acp] in the cytosol. Hexadecanoyl-[acyl-carrier protein:malonyl-CoA C-acyltransferase(decarboxylating, oxoacyl- and enoyl-reducing and thioester-hydrolysing) (EC 1.3.1.10, 2.3.1.85), encoded by B1812_06235 or B1812_12265.
- R-3-hydroxypalmitoyl-acyl-carrierprotein- + NADP + 2 H+ ⇌ NADPH + 3-oxohexadecanoyl-acp in the cytosol. (3R)-3-Hydroxypalmitoyl-[acyl-carrier-protein]:NADP+ oxidoreductase (EC 1.1.1.100, 2.3.1.85, 2.3.1.86), encoded by B1812_02995 or B1812_09290 or B1812_18780 or B1812_21470.
- NAD + Myristoyl-ACP ⇌ (2E)-Tetradecenoyl-[acp] + NADH + 2 H+ in the cytosol. Tetradecanoyl-[acyl-carrier protein]:malonyl-CoA C-acyltransferase(decarboxylating, oxoacyl- and enoyl-reducing) (EC 1.3.1.9, 2.3.1.86), encoded by B1812_06235 or B1812_12265.
- HMA ⇌ H2O + (2E)-Tetradecenoyl-[acp] in the cytosol. (3R)-3-Hydroxypalmitoyl-[acyl-carrier-protein] hydro-lyase (EC 2.3.1.85, 2.3.1.86, 4.2.1.59), encoded by B1812_12255.
- NADP + Myristoyl-ACP ⇌ NADPH + 2 H+ + (2E)-Tetradecenoyl-[acp] in the cytosol. Tetradecanoyl-[acyl-carrier protein]:malonyl-CoA C-acyltransferase(decarboxylating, oxoacyl- and enoyl-reducing and thioester-hydrolysing) (EC 1.3.1.10, 2.3.1.85), encoded by B1812_06235 or B1812_12265.
- HMA + NADP ⇌ NADPH + 3-oxotetradecanoyl-acp in the cytosol. (3R)-3-Hydroxytetradecanoyl-[acyl-carrier-protein]:NADP+ oxidoreductase (EC 1.1.1.100, 2.3.1.85, 2.3.1.86), encoded by B1812_02995 or B1812_09290 or B1812_18780 or B1812_21470.
- NAD + Dodecanoyl-ACP ⇌ (2E)-Dodecenoyl-[acp] + NADH + 2 H+ in the cytosol. Dodecanoyl-[acyl-carrier protein]:malonyl-CoA C-acyltransferase(decarboxylating, oxoacyl- and enoyl-reducing) (EC 1.3.1.9, 2.3.1.86), encoded by B1812_06235 or B1812_12265.
- D-3-Hydroxydodecanoyl-[acp] ⇌ H2O + (2E)-Dodecenoyl-[acp] in the cytosol. (3R)-3-Hydroxybutanoyl-[acyl-carrier-protein] hydro-lyase (EC 2.3.1.85, 2.3.1.86, 4.2.1.58), encoded by B1812_12255.
- NADP + Dodecanoyl-ACP ⇌ NADPH + 2 H+ + (2E)-Dodecenoyl-[acp] in the cytosol. Dodecanoyl-[acyl-carrier protein]: malonyl-CoA C-acyltransferase(decarboxylating, oxoacyl- and enoyl-reducing and thioester-hydrolysing) (EC 1.3.1.10, 1.3.1.39, 2.3.1.85), encoded by B1812_06235 or B1812_12265.
- D-3-Hydroxydodecanoyl-[acp] + NADP ⇌ NADPH + 3-oxododecanoyl-acp in the cytosol. (3R)-3-Hydroxydodecanoyl-[acyl-carrier-protein]:NADP+ oxidoreductase (EC 1.1.1.100, 2.3.1.85, 2.3.1.86), encoded by B1812_02995 or B1812_09290 or B1812_18780 or B1812_21470.
- NAD + Decanoyl-ACP ⇌ (2E)-Decenoyl-[acp] + NADH + 2 H+ in the cytosol. Decanoyl-[acyl-carrier protein]:malonyl-CoA C-acyltransferase(decarboxylating, oxoacyl- and enoyl-reducing) (EC 1.3.1.9, 2.3.1.86), encoded by B1812_06235 or B1812_12265.
- (R)-3-Hydroxydecanoyl-[acyl-carrier protein] ⇌ H2O + H+ + (2E)-Decenoyl-[acp] in the cytosol. (3R)-3-Hydroxybutanoyl-[acyl-carrier-protein] hydro-lyase (EC 2.3.1.85, 2.3.1.86, 4.2.1.58), encoded by B1812_12255.
- (2E)-Decenoyl-[acp] ⇌ cis-3-Decenoyl-[acyl-carrier protein] in the cytosol. decenoyl-[acyl-carrier-protein] delta2-trans-delta3-cis-isomerase (EC 5.3.3.14), encoded by B1812_12255.
- NADP + Decanoyl-ACP ⇌ NADPH + 2 H+ + (2E)-Decenoyl-[acp] in the cytosol. Decanoyl-[acyl-carrier protein]:malonyl-CoA C-acyltransferase(decarboxylating, oxoacyl- and enoyl-reducing and thioester-hydrolysing) (EC 1.3.1.10, 2.3.1.85), encoded by B1812_06235 or B1812_12265.
- (R)-3-Hydroxydecanoyl-[acyl-carrier protein] + NADP ⇌ NADPH + H+ + 3-oxodecanoyl-acp in the cytosol. (3R)-3-Hydroxydecanoyl-[acyl-carrier-protein]:NADP+ oxidoreductase (EC 1.1.1.100, 2.3.1.85, 2.3.1.86), encoded by B1812_02995 or B1812_09290 or B1812_18780 or B1812_21470.
- NAD + Octanoyl-ACP ⇌ (2E)-Octenoyl-[acp] + NADH + H+ in the cytosol. Octanoyl-[acyl-carrier protein]:malonyl-CoA C-acyltransferase(decarboxylating, oxoacyl- and enoyl-reducing) (EC 1.3.1.9, 2.3.1.86), encoded by B1812_06235 or B1812_12265.
- (R)-3-Hydroxyoctanoyl-[acyl-carrier protein] ⇌ H2O + (2E)-Octenoyl-[acp] in the cytosol. (3R)-3-Hydroxybutanoyl-[acyl-carrier-protein] hydro-lyase (EC 2.3.1.85, 2.3.1.86, 4.2.1.58), encoded by B1812_12255.
- NADP + Octanoyl-ACP ⇌ NADPH + H+ + (2E)-Octenoyl-[acp] in the cytosol. Octanoyl-[acyl-carrier protein]:malonyl-CoA C-acyltransferase(decarboxylating, oxoacyl- and enoyl-reducing and thioester-hydrolysing) (EC 1.3.1.10, 1.3.1.39, 2.3.1.85), encoded by B1812_06235 or B1812_12265.
- (R)-3-Hydroxyoctanoyl-[acyl-carrier protein] + NADP ⇌ NADPH + H+ + 3-oxooctanoyl-acp in the cytosol. (3R)-3-Hydroxyoctanoyl-[acyl-carrier-protein]:NADP+ oxidoreductase (EC 1.1.1.100, 2.3.1.85, 2.3.1.86), encoded by B1812_02995 or B1812_09290 or B1812_18780 or B1812_21470.
- NAD + Hexanoyl-ACP ⇌ (2E)-Hexenoyl-[acp] + NADH + H+ in the cytosol. Hexanoyl-[acyl-carrier protein]:malonyl-CoA C-acyltransferase(decarboxylating, oxoacyl- and enoyl-reducing) (EC 1.3.1.9, 2.3.1.86), encoded by B1812_06235 or B1812_12265.
- D-3-Hydroxyhexanoyl-[acp] ⇌ H2O + (2E)-Hexenoyl-[acp] in the cytosol. (3R)-3-Hydroxybutanoyl-[acyl-carrier-protein] hydro-lyase (EC 2.3.1.85, 2.3.1.86, 4.2.1.58), encoded by B1812_12255.
- NADP + Hexanoyl-ACP ⇌ NADPH + H+ + (2E)-Hexenoyl-[acp] in the cytosol. Hexanoyl-[acyl-carrier protein]:oxoacyl- and enoyl-reducing and thioester-hydrolysing) (EC 1.3.1.10, 1.3.1.39, 2.3.1.85), encoded by B1812_06235 or B1812_12265.
- D-3-Hydroxyhexanoyl-[acp] + NADP ⇌ NADPH + 3-Oxohexanoyl-[acp] in the cytosol. (3R)-3-Hydroxyhexanoyl-[acyl-carrier-protein]:NADP+ oxidoreductase (EC 1.1.1.100, 2.3.1.85, 2.3.1.86), encoded by B1812_02995 or B1812_09290 or B1812_18780 or B1812_21470.
- NAD + Butyryl-ACP ⇌ But-2-enoyl-[acyl-carrier protein] + NADH + 2 H+ in the cytosol. Butyryl-[acyl-carrier protein]:malonyl-CoA C-acyltransferase(decarboxylating, oxoacyl- and enoyl-reducing) (EC 1.3.1.9, 2.3.1.86), encoded by B1812_06235 or B1812_12265.
- (R)-3-Hydroxybutanoyl-[acyl-carrier protein] ⇌ H2O + But-2-enoyl-[acyl-carrier protein] in the cytosol. (3R)-3-Hydroxybutanoyl-[acyl-carrier-protein] hydro-lyase (EC 4.2.1.58), encoded by B1812_12255.
- NADP + Butyryl-ACP ⇌ NADPH + 2 H+ + But-2-enoyl-[acyl-carrier protein] in the cytosol. Butyryl-[acyl-carrier protein]:malonyl-CoA C-acyltransferase(decarboxylating, oxoacyl- and enoyl-reducing and thioester-hydrolysing) (EC 1.3.1.10), encoded by B1812_06235 or B1812_12265.
- NADP + (R)-3-Hydroxybutanoyl-[acyl-carrier protein] ⇌ Acetoacetyl-ACP + NADPH in the cytosol. (3R)-3-Hydroxybutanoyl-[acyl-carrier protein]:NADP+ oxidoreductase (EC 1.1.1.100, 2.3.1.85, 2.3.1.86), encoded by B1812_02995 or B1812_09290 or B1812_18780 or B1812_21470.
- H2CO3 + ATP + Acetyl-CoA ⇌ ADP + Phosphate + H+ + Malonyl-CoA in the cytosol. Acetyl-CoA:carbon-dioxide ligase (ADP-forming) (EC 6.4.1.2), encoded by B1812_04050 or B1812_04055 or B1812_11145 or B1812_16160.
- Malonyl-CoA + H+ + ACP → CoA + Malonyl-acyl-carrierprotein- in the cytosol. Malonyl-CoA:[acyl-carrier-protein] S-malonyltransferase (EC 2.3.1.39, 2.3.1.85, 2.3.1.86), encoded by B1812_08685.
- hexadecanoyl-acp + Malonyl-acyl-carrierprotein- + H+ → ACP + 3-Oxostearoyl-[acp] + CO2 in the cytosol. 3oxoacyl-acp synthase (c18:0) (EC 2.3.1.-, 2.3.1.179, 2.3.1.41), encoded by B1812_14810.
- NADPH + H+ + 3-Oxostearoyl-[acp] ⇌ NADP + 3-Hydroxystearoyl-[acp] in the cytosol. 3oxoacyl-acp reductase (c18:0) (EC 1.1.1.100), encoded by B1812_02995 or B1812_09290 or B1812_18780 or B1812_21470.
- 3-Hydroxystearoyl-[acp] ⇌ H2O + (2E)-Octadecenoyl-[acp] in the cytosol. 3hydroxyacyl-acp dehydratase (c18:0) (EC 4.2.1.-), encoded by B1812_20455.
- (2E)-Octadecenoyl-[acp] + NADH + H+ ⇌ Stearoyl-[acyl-carrier protein] + NAD in the cytosol. rxn07579 (EC 1.3.1.-, 1.3.1.9), encoded by B1812_06235 or B1812_12265.
- Myristoyl-ACP + Malonyl-acyl-carrierprotein- → 3-oxohexadecanoyl-acp + CO2 + ACP in the cytosol. Tetradecanoyl-[acyl-carrier protein]:malonyl-[acyl-carrier-protein] C-acyltransferase (decarboxylating) (EC 2.3.1.179, 2.3.1.180, 2.3.1.41), encoded by B1812_14810.
- Dodecanoyl-ACP + Malonyl-acyl-carrierprotein- → 3-oxotetradecanoyl-acp + CO2 + ACP in the cytosol. dodecanoyl-[acyl-carrier-protein]:malonyl-[acyl-carrier-protein] C-acyltransferase (decarboxylating) (EC 2.3.1.179, 2.3.1.180, 2.3.1.41), encoded by B1812_14810.
- Decanoyl-ACP + Malonyl-acyl-carrierprotein- → 3-oxododecanoyl-acp + CO2 + ACP in the cytosol. Decanoyl-[acyl-carrier protein]:malonyl-[acyl-carrier-protein] C-acyltransferase (decarboxylating) (EC 2.3.1.179, 2.3.1.180, 2.3.1.41), encoded by B1812_14810.
- Octanoyl-ACP + Malonyl-acyl-carrierprotein- → 3-oxodecanoyl-acp + CO2 + ACP in the cytosol. Octanoyl-[acyl-carrier protein]:malonyl-[acyl-carrier-protein] C-acyltransferase (decarboxylating) (EC 2.3.1.179, 2.3.1.180, 2.3.1.41), encoded by B1812_14810.
- Hexanoyl-ACP + H+ + Malonyl-acyl-carrierprotein- → 3-oxooctanoyl-acp + CO2 + ACP in the cytosol. hexanoyl-[acyl-carrier protein]:malonyl-[acyl-carrier-protein] C-acyltransferase (decarboxylating) (EC 2.3.1.179, 2.3.1.180, 2.3.1.41), encoded by B1812_14810.
- Butyryl-ACP + Malonyl-acyl-carrierprotein- → 3-Oxohexanoyl-[acp] + CO2 + ACP in the cytosol. butyryl-[acyl-carrier protein]:malonyl-[acyl-carrier-protein] C-acyltransferase (decarboxylating) (EC 2.3.1.179, 2.3.1.180, 2.3.1.41), encoded by B1812_14810.
- Acetyl-ACP + Malonyl-acyl-carrierprotein- → CO2 + Acetoacetyl-ACP + ACP in the cytosol. Acyl-[acyl-carrier-protein]:malonyl-[acyl-carrier-protein] C-acyltransferase (decarboxylating) (EC 2.3.1.179, 2.3.1.180, 2.3.1.41), encoded by B1812_12260.
- Acetyl-CoA + Malonyl-acyl-carrierprotein- → CoA + CO2 + Acetoacetyl-ACP in the cytosol. FabH (EC 2.3.1.180), encoded by B1812_13945 or B1812_15715.
- Palmitate + ATP + CoA → Palmitoyl-CoA + PPi + AMP + H+ in the cytosol. Palmitate:CoA ligase (AMP-forming) (EC 6.2.1.3), encoded by B1812_03800 or B1812_14705.

Genes: B1812_06235, B1812_12265, B1812_20455, B1812_14810, B1812_02995, B1812_09290, B1812_18780, B1812_21470, B1812_12255, B1812_08685, B1812_04050, B1812_04055, B1812_11145, B1812_16160, B1812_12260, B1812_13945, B1812_15715, B1812_03800, B1812_14705